One subsystem of 1122992.3 (emmamglass/bacterialvaginosis_interactions), a genome-scale metabolic model of Hoylesella timonensis 4401737 = DSM 22865 = JCM 15640: 8 reactions and 11 genes.
The model file names no subsystems; reactions are grouped by the subsystem or pathway that their identifiers have in BiGG, VMH, KEGG or MetaCyc, so a group may be only a fragment of its pathway.
Identifiers like peo:AS203_06720 are KEGG genes, often of other species, which seem to stand in for this genome's matching genes.

1. beta-D-Glucose 1-phosphate 1,6-phosphomutase, EC 5.4.2.6
   beta-D-Glucose 1-phosphate <=> beta-D-Glucose 6-phosphate  (cytosol)
   Genes: peo:AS203_06720 or pdt:Prede_1514

2. maltose glucohydrolase, EC 3.2.1.20
   Maltose + H2O <=> 2 ALPHA-D-GLUCOSE  (cytosol)
   Genes: arb:A9P82_00655

3. R06088, EC 3.2.1.20, 3.2.1.26, 3.2.1.48
   H2O + Sucrose <=> FRUCTOSE + ALPHA-D-GLUCOSE  (cytosol)
   Genes: arb:A9P82_00655

4. Hexokinase, EC 2.7.1.1, 2.7.1.4
   ATP + FRUCTOSE <=> ADP + H+ + 6-O-phosphonato-beta-D-fructofuranose  (cytosol)
   Genes: pfus:ADJ77_05985

5. 1,4-alpha-D-Glucan:orthophosphate alpha-D-glucosyltransferase, EC 2.4.1.1
   Amylose + Glucose-1-phosphate <=> Phosphate + Starch  (cytosol)
   Genes: poc:NCTC13071_00989 or peo:AS203_11280 or peo:AS203_06950 or osp:Odosp_0296

6. D-Glucoside glucohydrolase, EC 3.2.1.21
   D-Glucoside + H2O <=> ROH + D-Glucose  (cytosol)
   Genes: peo:AS203_10110 or bfr:BF0940

7. Cellobiose Glucohydrolase, EC 3.2.1.21
   CELB + H2O <=> 2 beta-D-Glucose  (cytosol)
   Genes: peo:AS203_10110 or bfr:BF0940

8. UDP glucuronic epimerase, EC 5.1.3.6
   UDPglucuronate <=> UDPgalacturonate  (cytosol)
   Genes: bxy:BXY_03140

Genes: peo:AS203_06720, pdt:Prede_1514, arb:A9P82_00655, poc:NCTC13071_00989, peo:AS203_11280, peo:AS203_06950, osp:Odosp_0296, peo:AS203_10110, bfr:BF0940, pfus:ADJ77_05985, bxy:BXY_03140

Subsystem: Starch and sucrose metabolism